Cardiolipin Biosynthesis CL(22:5(4Z,7Z,10Z,13Z,16Z)/18:1(9Z)/20:3(11Z,14Z,17Z)/14:0) (SMP0322006)

Organism: Mus musculus
Category: Metabolite Pathway / Metabolic

Description
Cardiolipin (CL) is an important component of the inner mitochondrial membrane where it constitutes about 20% of the total lipid composition. It is essential for the optimal function of numerous enzymes that are involved in mitochondrial energy metabolism (Wikipedia). Cardiolipin biosynthesis occurs mainly in the mitochondria, but there also exists an alternative synthesis route for CDP-diacylglycerol that takes place in the endoplasmic reticulum. This second route may supplement this pathway. All membrane-localized enzymes are coloured dark green in the image. First, dihydroxyacetone phosphate (or glycerone phosphate) from glycolysis is used by the cytosolic enzyme glycerol-3-phosphate dehydrogenase [NAD(+)] to synthesize sn-glycerol 3-phosphate. Second, the mitochondrial outer membrane enzyme glycerol-3-phosphate acyltransferase esterifies an acyl-group to the sn-1 position of sn-glycerol 3-phosphate to form 1-acyl-sn-glycerol 3-phosphate (lysophosphatidic acid or LPA). Third, the enzyme 1-acyl-sn-glycerol-3-phosphate acyltransferase converts LPA into phosphatidic acid (PA or 1,2-diacyl-sn-glycerol 3-phosphate) by esterifying an acyl-group to the sn-2 position of the glycerol backbone. PA is then transferred to the inner mitochondrial membrane to continue cardiolipin synthesis. Fourth, magnesium-dependent phosphatidate cytidylyltransferase catalyzes the conversion of PA into CDP-diacylglycerol. Fifth, CDP-diacylglycerol--glycerol-3-phosphate 3-phosphatidyltransferase synthesizes phosphatidylglycerophosphate (PGP). Sixth, phosphatidylglycerophosphatase and protein-tyrosine phosphatase dephosphorylates PGP to form phosphatidylglycerol (PG). Last, cardiolipin synthase catalyzes the synthesis of cardiolipin by transferring a phosphatidyl group from a second CDP-diacylglycerol to PG. It requires a divalent metal cation cofactor.

Reactions among these elements
1. Dihydroxyacetone phosphate + NADH => Glycerol 3-phosphate + NAD; catalyst: Glycerol-3-phosphate dehydrogenase [NAD(+)], cytoplasmic (Gpd1)
2. Osbondoyl-CoA + Glycerol 3-phosphate => Coenzyme A + LysoPA(22:5(4Z,7Z,10Z,13Z,16Z)/0:0); catalyst: Glycerol-3-phosphate acyltransferase (Gpam)
3. LysoPA(22:5(4Z,7Z,10Z,13Z,16Z)/0:0) + Oleoyl-CoA => PA(22:5(4Z,7Z,10Z,13Z,16Z)/18:1(9Z)) + Coenzyme A; catalyst: 1-Acyl-sn-glycerol-3-phosphate acyltransferase epsilon (Agpat5)
4. Cytidine triphosphate + PA(22:5(4Z,7Z,10Z,13Z,16Z)/18:1(9Z)) => Pyrophosphate + CDP-DG(22:5(4Z,7Z,10Z,13Z,16Z)/18:1(9Z)); catalyst: Phosphatidate cytidylyltransferase 2 (Cds2)
5. CDP-DG(22:5(4Z,7Z,10Z,13Z,16Z)/18:1(9Z)) + Glycerol 3-phosphate => PGP(22:5(4Z,7Z,10Z,13Z,16Z)/18:1(9Z)) + Cytidine monophosphate; catalyst: CDP-diacylglycerol--glycerol-3-phosphate 3-phosphatidyltransferase, mitochondrial (Pgs1)

Proteins
Glycerol-3-phosphate dehydrogenase [NAD(+)], cytoplasmic (Gpd1, P13707); Glycerol-3-phosphate dehydrogenase [NAD(+)], cytoplasmic (Gpd1, Q5DTS5); 1-Acyl-sn-glycerol-3-phosphate acyltransferase epsilon (Agpat5, Q9D1E8); 1-acyl-sn-glycerol-3-phosphate acyltransferase epsilon (Agpat5, Q8CGN6); Phosphatidate cytidylyltransferase 2 (Cds2, Q99L43); Phosphatidate cytidylyltransferase 2 (Cds2, Q6NSU1); CDP-diacylglycerol--glycerol-3-phosphate 3-phosphatidyltransferase, mitochondrial (Pgs1, Q8BHF7); CDP-diacylglycerol--glycerol-3-phosphate 3-phosphatidyltransferase, mitochondrial (Pgs1, Q8R4R7); Phosphatidylglycerophosphatase and protein-tyrosine phosphatase 1 (Ptpmt1, Q66GT5); Phosphatidylglycerophosphatase and protein-tyrosine phosphatase 1 (Ptpmt1, Q9D622); Glycerol-3-phosphate acyltransferase; Cardiolipin synthase

Genes in the diagram
Gpam, Crls1

Metabolites
CDP-DG(22:5(4Z,7Z,10Z,13Z,16Z)/18:1(9Z)); Coenzyme A; Cytidine monophosphate; Cytidine triphosphate; Dihydroxyacetone phosphate; Glycerol 3-phosphate; Hydrogen Ion; LysoPA(22:5(4Z,7Z,10Z,13Z,16Z)/0:0); NAD; NADH; Oleoyl-CoA; Osbondoyl-CoA; PA(22:5(4Z,7Z,10Z,13Z,16Z)/18:1(9Z)); PG(16:0/16:0); PGP(22:5(4Z,7Z,10Z,13Z,16Z)/18:1(9Z)); Phosphate; Pyrophosphate; Water

References
PMID 3027100, PMID 3755721, PMID 3015943, PMID 1721057, PMID 16682971, PMID 16141072